Cell Envelope Biosynthesis, Cellulose Metabolism in an organism or community that the file does not name
Subsystem of 262_or_mb1_mdr_rdr_dp_mb2_lib_bz_fix (JorgeAEP/JorgeEspejel_MasterThesis), a genome-scale metabolic model of an organism or community that the file does not name. It holds 3 reactions and 1 gene.
The model file names no subsystems; reactions are grouped by the subsystem or pathway that their identifiers have in BiGG, VMH, KEGG or MetaCyc, so a group may be only a fragment of its pathway.

1. Cellulose synthase  UDP forming
   H2O [cytosol] + 4 UDPglucose [cytosol] => Cellulose (n=4 repeating units) [periplasm] + 4 H+ [cytosol] + 4 UDP [cytosol]

2. Endo 1 4 D glucanase cellolose
   Cellulose (n=4 repeating units) + H2O => 2 Cellobiose  (periplasm)

3. Beta glucosidase  periplasmic
   Cellobiose + H2O => 2 D-Glucose  (periplasm)
   Genes: HEJEAJ_01735